Uteroglobin (gene SCGB1A1, UniProt P11684, HMDBP10987, locus 11q12.3-q13.1); also called CC10, CCPBP, Clara cell phospholipid-binding protein, Clara cells 10 kDa secretory protein, Secretoglobin family 1A member 1, UP-1, UP1, Urinary protein 1, Urine protein 1 (part 2 of 10)

Organism: Homo sapiens

Associated metabolites
PC(22:4(7Z,10Z,13Z,16Z)/16:0); PC(22:4(7Z,10Z,13Z,16Z)/16:1(9Z)); PC(22:4(7Z,10Z,13Z,16Z)/18:0); PC(22:4(7Z,10Z,13Z,16Z)/18:1(11Z)); PC(22:4(7Z,10Z,13Z,16Z)/18:1(9Z)); PC(22:4(7Z,10Z,13Z,16Z)/18:2(9Z,12Z)); PC(22:4(7Z,10Z,13Z,16Z)/18:3(6Z,9Z,12Z)); PC(22:4(7Z,10Z,13Z,16Z)/18:3(9Z,12Z,15Z)); PC(22:4(7Z,10Z,13Z,16Z)/18:4(6Z,9Z,12Z,15Z)); PC(22:4(7Z,10Z,13Z,16Z)/20:0); PC(22:4(7Z,10Z,13Z,16Z)/20:1(11Z)); PC(22:4(7Z,10Z,13Z,16Z)/20:2(11Z,14Z)); PC(22:4(7Z,10Z,13Z,16Z)/20:3(5Z,8Z,11Z)); PC(22:4(7Z,10Z,13Z,16Z)/20:3(8Z,11Z,14Z)); PC(22:4(7Z,10Z,13Z,16Z)/20:4(5Z,8Z,11Z,14Z)); PC(22:4(7Z,10Z,13Z,16Z)/20:4(8Z,11Z,14Z,17Z)); PC(22:4(7Z,10Z,13Z,16Z)/20:5(5Z,8Z,11Z,14Z,17Z)); PC(22:4(7Z,10Z,13Z,16Z)/22:0); PC(22:4(7Z,10Z,13Z,16Z)/22:1(13Z)); PC(22:4(7Z,10Z,13Z,16Z)/22:2(13Z,16Z)); PC(22:4(7Z,10Z,13Z,16Z)/22:4(7Z,10Z,13Z,16Z)); PC(22:4(7Z,10Z,13Z,16Z)/22:5(4Z,7Z,10Z,13Z,16Z)); PC(22:4(7Z,10Z,13Z,16Z)/22:5(7Z,10Z,13Z,16Z,19Z)); PC(22:4(7Z,10Z,13Z,16Z)/22:6(4Z,7Z,10Z,13Z,16Z,19Z)); PC(22:4(7Z,10Z,13Z,16Z)/24:0); PC(22:4(7Z,10Z,13Z,16Z)/24:1(15Z)); PC(22:4(7Z,10Z,13Z,16Z)/P-16:0); PC(22:4(7Z,10Z,13Z,16Z)/P-18:0); PC(22:4(7Z,10Z,13Z,16Z)/P-18:1(11Z)); PC(22:4(7Z,10Z,13Z,16Z)/P-18:1(9Z)); PC(22:5(4Z,7Z,10Z,13Z,16Z)/14:0); PC(22:5(4Z,7Z,10Z,13Z,16Z)/14:1(9Z)); PC(22:5(4Z,7Z,10Z,13Z,16Z)/15:0); PC(22:5(4Z,7Z,10Z,13Z,16Z)/16:0); PC(22:5(4Z,7Z,10Z,13Z,16Z)/16:1(9Z)); PC(22:5(4Z,7Z,10Z,13Z,16Z)/18:0); PC(22:5(4Z,7Z,10Z,13Z,16Z)/18:1(11Z)); PC(22:5(4Z,7Z,10Z,13Z,16Z)/18:1(9Z)); PC(22:5(4Z,7Z,10Z,13Z,16Z)/18:2(9Z,12Z)); PC(22:5(4Z,7Z,10Z,13Z,16Z)/18:3(6Z,9Z,12Z)); PC(22:5(4Z,7Z,10Z,13Z,16Z)/18:3(9Z,12Z,15Z)); PC(22:5(4Z,7Z,10Z,13Z,16Z)/18:4(6Z,9Z,12Z,15Z)); PC(22:5(4Z,7Z,10Z,13Z,16Z)/20:0); PC(22:5(4Z,7Z,10Z,13Z,16Z)/20:1(11Z)); PC(22:5(4Z,7Z,10Z,13Z,16Z)/20:2(11Z,14Z)); PC(22:5(4Z,7Z,10Z,13Z,16Z)/20:3(5Z,8Z,11Z)); PC(22:5(4Z,7Z,10Z,13Z,16Z)/20:3(8Z,11Z,14Z)); PC(22:5(4Z,7Z,10Z,13Z,16Z)/20:4(5Z,8Z,11Z,14Z)); PC(22:5(4Z,7Z,10Z,13Z,16Z)/20:4(8Z,11Z,14Z,17Z)); PC(22:5(4Z,7Z,10Z,13Z,16Z)/20:5(5Z,8Z,11Z,14Z,17Z)); PC(22:5(4Z,7Z,10Z,13Z,16Z)/22:0); PC(22:5(4Z,7Z,10Z,13Z,16Z)/22:1(13Z)); PC(22:5(4Z,7Z,10Z,13Z,16Z)/22:2(13Z,16Z)); PC(22:5(4Z,7Z,10Z,13Z,16Z)/22:4(7Z,10Z,13Z,16Z)); PC(22:5(4Z,7Z,10Z,13Z,16Z)/22:5(4Z,7Z,10Z,13Z,16Z)); PC(22:5(4Z,7Z,10Z,13Z,16Z)/22:5(7Z,10Z,13Z,16Z,19Z)); PC(22:5(4Z,7Z,10Z,13Z,16Z)/22:6(4Z,7Z,10Z,13Z,16Z,19Z)); PC(22:5(4Z,7Z,10Z,13Z,16Z)/24:0); PC(22:5(4Z,7Z,10Z,13Z,16Z)/24:1(15Z)); PC(22:5(4Z,7Z,10Z,13Z,16Z)/P-16:0); PC(22:5(4Z,7Z,10Z,13Z,16Z)/P-18:0); PC(22:5(4Z,7Z,10Z,13Z,16Z)/P-18:1(11Z)); PC(22:5(4Z,7Z,10Z,13Z,16Z)/P-18:1(9Z)); PC(22:5(7Z,10Z,13Z,16Z,19Z)/14:0); PC(22:5(7Z,10Z,13Z,16Z,19Z)/14:1(9Z)); PC(22:5(7Z,10Z,13Z,16Z,19Z)/15:0); PC(22:5(7Z,10Z,13Z,16Z,19Z)/16:0); PC(22:5(7Z,10Z,13Z,16Z,19Z)/16:1(9Z)); PC(22:5(7Z,10Z,13Z,16Z,19Z)/18:0); PC(22:5(7Z,10Z,13Z,16Z,19Z)/18:1(11Z)); PC(22:5(7Z,10Z,13Z,16Z,19Z)/18:1(9Z)); PC(22:5(7Z,10Z,13Z,16Z,19Z)/18:2(9Z,12Z)); PC(22:5(7Z,10Z,13Z,16Z,19Z)/18:3(6Z,9Z,12Z)); PC(22:5(7Z,10Z,13Z,16Z,19Z)/18:3(9Z,12Z,15Z)); PC(22:5(7Z,10Z,13Z,16Z,19Z)/18:4(6Z,9Z,12Z,15Z)); PC(22:5(7Z,10Z,13Z,16Z,19Z)/20:0); PC(22:5(7Z,10Z,13Z,16Z,19Z)/20:1(11Z)); PC(22:5(7Z,10Z,13Z,16Z,19Z)/20:2(11Z,14Z)); PC(22:5(7Z,10Z,13Z,16Z,19Z)/20:3(5Z,8Z,11Z)); PC(22:5(7Z,10Z,13Z,16Z,19Z)/20:3(8Z,11Z,14Z)); PC(22:5(7Z,10Z,13Z,16Z,19Z)/20:4(5Z,8Z,11Z,14Z)); PC(22:5(7Z,10Z,13Z,16Z,19Z)/20:4(8Z,11Z,14Z,17Z)); PC(22:5(7Z,10Z,13Z,16Z,19Z)/20:5(5Z,8Z,11Z,14Z,17Z)); PC(22:5(7Z,10Z,13Z,16Z,19Z)/22:0); PC(22:5(7Z,10Z,13Z,16Z,19Z)/22:1(13Z)); PC(22:5(7Z,10Z,13Z,16Z,19Z)/22:2(13Z,16Z)); PC(22:5(7Z,10Z,13Z,16Z,19Z)/22:4(7Z,10Z,13Z,16Z)); PC(22:5(7Z,10Z,13Z,16Z,19Z)/22:5(4Z,7Z,10Z,13Z,16Z)); PC(22:5(7Z,10Z,13Z,16Z,19Z)/22:5(7Z,10Z,13Z,16Z,19Z)); PC(22:5(7Z,10Z,13Z,16Z,19Z)/22:6(4Z,7Z,10Z,13Z,16Z,19Z)); PC(22:5(7Z,10Z,13Z,16Z,19Z)/24:0); PC(22:5(7Z,10Z,13Z,16Z,19Z)/24:1(15Z)); PC(22:5(7Z,10Z,13Z,16Z,19Z)/P-16:0); PC(22:5(7Z,10Z,13Z,16Z,19Z)/P-18:0); PC(22:5(7Z,10Z,13Z,16Z,19Z)/P-18:1(11Z)); PC(22:5(7Z,10Z,13Z,16Z,19Z)/P-18:1(9Z)); PC(22:6(4Z,7Z,10Z,13Z,16Z,19Z)/14:0); PC(22:6(4Z,7Z,10Z,13Z,16Z,19Z)/14:1(9Z)); PC(22:6(4Z,7Z,10Z,13Z,16Z,19Z)/15:0); PC(22:6(4Z,7Z,10Z,13Z,16Z,19Z)/16:0); PC(22:6(4Z,7Z,10Z,13Z,16Z,19Z)/16:1(9Z)); PC(22:6(4Z,7Z,10Z,13Z,16Z,19Z)/18:0); PC(22:6(4Z,7Z,10Z,13Z,16Z,19Z)/18:1(11Z)); PC(22:6(4Z,7Z,10Z,13Z,16Z,19Z)/18:1(9Z)); PC(22:6(4Z,7Z,10Z,13Z,16Z,19Z)/18:2(9Z,12Z)); PC(22:6(4Z,7Z,10Z,13Z,16Z,19Z)/18:3(6Z,9Z,12Z)); PC(22:6(4Z,7Z,10Z,13Z,16Z,19Z)/18:3(9Z,12Z,15Z)); PC(22:6(4Z,7Z,10Z,13Z,16Z,19Z)/18:4(6Z,9Z,12Z,15Z)); PC(22:6(4Z,7Z,10Z,13Z,16Z,19Z)/20:0); PC(22:6(4Z,7Z,10Z,13Z,16Z,19Z)/20:1(11Z)); PC(22:6(4Z,7Z,10Z,13Z,16Z,19Z)/20:2(11Z,14Z)); PC(22:6(4Z,7Z,10Z,13Z,16Z,19Z)/20:3(5Z,8Z,11Z)); PC(22:6(4Z,7Z,10Z,13Z,16Z,19Z)/20:3(8Z,11Z,14Z)); PC(22:6(4Z,7Z,10Z,13Z,16Z,19Z)/20:4(5Z,8Z,11Z,14Z)); PC(22:6(4Z,7Z,10Z,13Z,16Z,19Z)/20:4(8Z,11Z,14Z,17Z)); PC(22:6(4Z,7Z,10Z,13Z,16Z,19Z)/20:5(5Z,8Z,11Z,14Z,17Z)); PC(22:6(4Z,7Z,10Z,13Z,16Z,19Z)/22:0); PC(22:6(4Z,7Z,10Z,13Z,16Z,19Z)/22:1(13Z)); PC(22:6(4Z,7Z,10Z,13Z,16Z,19Z)/22:2(13Z,16Z)); PC(22:6(4Z,7Z,10Z,13Z,16Z,19Z)/22:4(7Z,10Z,13Z,16Z)); PC(22:6(4Z,7Z,10Z,13Z,16Z,19Z)/22:5(4Z,7Z,10Z,13Z,16Z)); PC(22:6(4Z,7Z,10Z,13Z,16Z,19Z)/22:5(7Z,10Z,13Z,16Z,19Z)); PC(22:6(4Z,7Z,10Z,13Z,16Z,19Z)/22:6(4Z,7Z,10Z,13Z,16Z,19Z)); PC(22:6(4Z,7Z,10Z,13Z,16Z,19Z)/24:0); PC(22:6(4Z,7Z,10Z,13Z,16Z,19Z)/24:1(15Z)); PC(22:6(4Z,7Z,10Z,13Z,16Z,19Z)/P-16:0); PC(22:6(4Z,7Z,10Z,13Z,16Z,19Z)/P-18:0); PC(22:6(4Z,7Z,10Z,13Z,16Z,19Z)/P-18:1(11Z)); PC(22:6(4Z,7Z,10Z,13Z,16Z,19Z)/P-18:1(9Z)); PC(24:0/14:0); PC(24:0/14:1(9Z)); PC(24:0/15:0); PC(24:0/16:0); PC(24:0/16:1(9Z)); PC(24:0/18:0); PC(24:0/18:1(11Z)); PC(24:0/18:1(9Z)); PC(24:0/18:2(9Z,12Z)); PC(24:0/18:3(6Z,9Z,12Z)); PC(24:0/18:3(9Z,12Z,15Z)); PC(24:0/18:4(6Z,9Z,12Z,15Z)); PC(24:0/20:0); PC(24:0/20:1(11Z)); PC(24:0/20:2(11Z,14Z)); PC(24:0/20:3(5Z,8Z,11Z)); PC(24:0/20:3(8Z,11Z,14Z)); PC(24:0/20:4(5Z,8Z,11Z,14Z)); PC(24:0/20:4(8Z,11Z,14Z,17Z)); PC(24:0/20:5(5Z,8Z,11Z,14Z,17Z)); PC(24:0/22:0); PC(24:0/22:1(13Z)); PC(24:0/22:2(13Z,16Z)); PC(24:0/22:4(7Z,10Z,13Z,16Z)); PC(24:0/22:5(4Z,7Z,10Z,13Z,16Z)); PC(24:0/22:5(7Z,10Z,13Z,16Z,19Z)); PC(24:0/22:6(4Z,7Z,10Z,13Z,16Z,19Z)); PC(24:0/24:0); PC(24:0/24:1(15Z)); PC(24:0/P-16:0); PC(24:0/P-18:0); PC(24:0/P-18:1(11Z)); PC(24:0/P-18:1(9Z)); PC(24:1(15Z)/14:0); PC(24:1(15Z)/14:1(9Z)); PC(24:1(15Z)/15:0); PC(24:1(15Z)/16:0); PC(24:1(15Z)/16:1(9Z)); PC(24:1(15Z)/18:0); PC(24:1(15Z)/18:1(11Z)); PC(24:1(15Z)/18:1(9Z)); PC(24:1(15Z)/18:2(9Z,12Z)); PC(24:1(15Z)/18:3(6Z,9Z,12Z)); PC(24:1(15Z)/18:3(9Z,12Z,15Z)); PC(24:1(15Z)/18:4(6Z,9Z,12Z,15Z)); PC(24:1(15Z)/20:0); PC(24:1(15Z)/20:1(11Z)); PC(24:1(15Z)/20:2(11Z,14Z)); PC(24:1(15Z)/20:3(5Z,8Z,11Z)); PC(24:1(15Z)/20:3(8Z,11Z,14Z)); PC(24:1(15Z)/20:4(5Z,8Z,11Z,14Z)); PC(24:1(15Z)/20:4(8Z,11Z,14Z,17Z)); PC(24:1(15Z)/20:5(5Z,8Z,11Z,14Z,17Z)); PC(24:1(15Z)/22:0); PC(24:1(15Z)/22:1(13Z)); PC(24:1(15Z)/22:2(13Z,16Z)); PC(24:1(15Z)/22:4(7Z,10Z,13Z,16Z)); PC(24:1(15Z)/22:5(4Z,7Z,10Z,13Z,16Z)); PC(24:1(15Z)/22:5(7Z,10Z,13Z,16Z,19Z)); PC(24:1(15Z)/22:6(4Z,7Z,10Z,13Z,16Z,19Z)); PC(24:1(15Z)/24:0); PC(24:1(15Z)/24:1(15Z)); PC(24:1(15Z)/P-16:0); PC(24:1(15Z)/P-18:0); PC(24:1(15Z)/P-18:1(11Z)); PC(24:1(15Z)/P-18:1(9Z)); PC(O-16:0/18:2(9Z,12Z)); PC(20:3(8Z,11Z,14Z)/20:1(11Z)); PC(22:1(13Z)/18:1(11Z)); PC(P-16:0/14:0); PC(P-16:0/14:1(9Z)); PC(P-16:0/15:0); PC(P-16:0/16:0); PC(P-16:0/16:1(9Z)); PC(P-16:0/18:0); PC(P-16:0/18:1(11Z)); PC(P-16:0/18:1(9Z)); PC(P-16:0/18:2(9Z,12Z)); PC(P-16:0/18:3(6Z,9Z,12Z)); PC(P-16:0/18:3(9Z,12Z,15Z)); PC(P-16:0/18:4(6Z,9Z,12Z,15Z)); PC(P-16:0/20:0); PC(P-16:0/20:1(11Z)); PC(P-16:0/20:2(11Z,14Z)); PC(P-16:0/20:3(5Z,8Z,11Z)); PC(P-16:0/20:3(8Z,11Z,14Z)); PC(P-16:0/20:4(5Z,8Z,11Z,14Z)); PC(P-16:0/20:4(8Z,11Z,14Z,17Z)); PC(P-16:0/20:5(5Z,8Z,11Z,14Z,17Z)); PC(P-16:0/22:0); PC(P-16:0/22:1(13Z)); PC(P-16:0/22:2(13Z,16Z)); PC(P-16:0/22:4(7Z,10Z,13Z,16Z)); PC(P-16:0/22:5(4Z,7Z,10Z,13Z,16Z)); PC(P-16:0/22:5(7Z,10Z,13Z,16Z,19Z)); PC(P-16:0/22:6(4Z,7Z,10Z,13Z,16Z,19Z)); PC(P-16:0/24:0); PC(P-16:0/24:1(15Z)); PC(P-18:0/14:0); PC(P-18:0/14:1(9Z)); PC(P-18:0/15:0); PC(P-18:0/16:0); PC(P-18:0/16:1(9Z)); PC(P-18:0/18:0); PC(P-18:0/18:1(11Z)); PC(P-18:0/18:1(9Z)); PC(P-18:0/18:2(9Z,12Z)); PC(P-18:0/18:3(6Z,9Z,12Z)); PC(P-18:0/18:3(9Z,12Z,15Z)); PC(P-18:0/18:4(6Z,9Z,12Z,15Z)); PC(P-18:0/20:0); PC(P-18:0/20:1(11Z)); PC(P-18:0/20:2(11Z,14Z)); PC(P-18:0/20:3(5Z,8Z,11Z)); PC(P-18:0/20:3(8Z,11Z,14Z)); PC(P-18:0/20:4(5Z,8Z,11Z,14Z)); PC(P-18:0/20:4(8Z,11Z,14Z,17Z)); PC(P-18:0/20:5(5Z,8Z,11Z,14Z,17Z)); PC(P-18:0/22:0); PC(P-18:0/22:1(13Z)); PC(P-18:0/22:2(13Z,16Z)); PC(P-18:0/22:4(7Z,10Z,13Z,16Z)); PC(P-18:0/22:5(4Z,7Z,10Z,13Z,16Z)); PC(P-18:0/22:5(7Z,10Z,13Z,16Z,19Z)); PC(P-18:0/22:6(4Z,7Z,10Z,13Z,16Z,19Z)); PC(P-18:0/24:0); PC(P-18:0/24:1(15Z)); PC(P-18:1(11Z)/14:0); PC(P-18:1(11Z)/14:1(9Z)); PC(P-18:1(11Z)/15:0); PC(P-18:1(11Z)/16:0); PC(P-18:1(11Z)/16:1(9Z)); PC(P-18:1(11Z)/18:0); PC(P-18:1(11Z)/18:1(11Z)); PC(P-18:1(11Z)/18:1(9Z)); PC(P-18:1(11Z)/18:2(9Z,12Z)); PC(P-18:1(11Z)/18:3(6Z,9Z,12Z)); PC(P-18:1(11Z)/18:3(9Z,12Z,15Z)); PC(P-18:1(11Z)/18:4(6Z,9Z,12Z,15Z)); PC(P-18:1(11Z)/20:0); PC(P-18:1(11Z)/20:1(11Z)); PC(P-18:1(11Z)/20:2(11Z,14Z)); PC(P-18:1(11Z)/20:3(5Z,8Z,11Z)); PC(P-18:1(11Z)/20:3(8Z,11Z,14Z)); PC(P-18:1(11Z)/20:4(5Z,8Z,11Z,14Z)); PC(P-18:1(11Z)/20:4(8Z,11Z,14Z,17Z)); PC(P-18:1(11Z)/20:5(5Z,8Z,11Z,14Z,17Z)); PC(P-18:1(11Z)/22:0); PC(P-18:1(11Z)/22:1(13Z)); PC(P-18:1(11Z)/22:2(13Z,16Z)); PC(P-18:1(11Z)/22:4(7Z,10Z,13Z,16Z)); PC(P-18:1(11Z)/22:5(4Z,7Z,10Z,13Z,16Z)); PC(P-18:1(11Z)/22:5(7Z,10Z,13Z,16Z,19Z)); PC(P-18:1(11Z)/22:6(4Z,7Z,10Z,13Z,16Z,19Z)); PC(P-18:1(11Z)/24:0); PC(P-18:1(11Z)/24:1(15Z)); PC(P-18:1(9Z)/14:0); PC(P-18:1(9Z)/14:1(9Z)); PC(P-18:1(9Z)/15:0); PC(P-18:1(9Z)/16:0); PC(P-18:1(9Z)/16:1(9Z)); PC(P-18:1(9Z)/18:0); PC(P-18:1(9Z)/18:1(11Z)); PC(P-18:1(9Z)/18:1(9Z)); PC(P-18:1(9Z)/18:2(9Z,12Z)); PC(P-18:1(9Z)/18:3(6Z,9Z,12Z)); PC(P-18:1(9Z)/18:3(9Z,12Z,15Z)); PC(P-18:1(9Z)/18:4(6Z,9Z,12Z,15Z)); PC(P-18:1(9Z)/20:0); PC(P-18:1(9Z)/20:1(11Z)); PC(P-18:1(9Z)/20:2(11Z,14Z)); PC(P-18:1(9Z)/20:3(5Z,8Z,11Z)); PC(P-18:1(9Z)/20:3(8Z,11Z,14Z)); PC(P-18:1(9Z)/20:4(5Z,8Z,11Z,14Z)); PC(P-18:1(9Z)/20:4(8Z,11Z,14Z,17Z)); PC(P-18:1(9Z)/20:5(5Z,8Z,11Z,14Z,17Z)); PC(P-18:1(9Z)/22:0); PC(P-18:1(9Z)/22:1(13Z)); PC(P-18:1(9Z)/22:2(13Z,16Z)); PC(P-18:1(9Z)/22:4(7Z,10Z,13Z,16Z)); PC(P-18:1(9Z)/22:5(4Z,7Z,10Z,13Z,16Z)); PC(P-18:1(9Z)/22:5(7Z,10Z,13Z,16Z,19Z)); PC(P-18:1(9Z)/22:6(4Z,7Z,10Z,13Z,16Z,19Z)); PC(P-18:1(9Z)/24:0); PC(P-18:1(9Z)/24:1(15Z)); PC(18:1(9Z)e/2:0); PC(14:0/18:1(12Z)-2OH(9,10)); PC(14:0/18:1(12Z)-O(9S,10R)); PC(14:0/18:1(9Z)-O(12,13)); PC(14:0/18:2(10E,12Z)+=O(9)); PC(14:0/18:2(9Z,11E)+=O(13)); PC(14:0/18:3(10,12,15)-OH(9)); PC(14:0/18:3(9,11,15)-OH(13)); PC(14:0/20:3(5Z,11Z,14Z)-O(8,9)); PC(14:0/20:3(5Z,8Z,11Z)-O(14R,15S)); PC(14:0/20:3(5Z,8Z,14Z)-O(11S,12R)); PC(14:0/20:3(6,8,11)-OH(5)); PC(14:0/20:3(8Z,11Z,14Z)-2OH(5,6)); PC(14:0/20:3(8Z,11Z,14Z)-O(5,6)); PC(14:0/20:4(5E,8Z,12Z,14Z)-OH(11R)); PC(14:0/20:4(5Z,7E,11Z,14Z)-OH(9)); PC(14:0/20:4(5Z,8Z,10E,14Z)-OH(12S)); PC(14:0/20:4(5Z,8Z,11Z,13E)+=O(15)); PC(14:0/20:4(5Z,8Z,11Z,13E)-OH(15S)); PC(14:0/20:4(5Z,8Z,11Z,14Z)-OH(16R)); PC(14:0/20:4(5Z,8Z,11Z,14Z)-OH(17)); PC(14:0/20:4(5Z,8Z,11Z,14Z)-OH(18R)); PC(14:0/20:4(5Z,8Z,11Z,14Z)-OH(19S)); PC(14:0/20:4(5Z,8Z,11Z,14Z)-OH(20)); PC(14:0/20:4(6E,8Z,11Z,13E)-2OH(5S,15S)); PC(14:0/20:4(6E,8Z,11Z,14Z)+=O(5)); PC(14:0/20:4(6E,8Z,11Z,14Z)-OH(5S)); PC(14:0/20:4(6Z,8E,10E,14Z)-2OH(5S,12R)); PC(14:0/20:4(7E,9E,11Z,13E)-3OH(5S,6R,15S)); PC(14:0/20:4(8Z,11Z,14Z,17Z)-2OH(5S,6R)); PC(14:0/20:5(5Z,8Z,10E,14Z,17Z)-OH(12)); PC(14:0/20:5(5Z,8Z,11Z,14Z,16E)-OH(18)); PC(14:0/20:5(5Z,8Z,11Z,14Z,16E)-OH(18R)); PC(14:0/20:5(6E,8Z,11Z,14Z,17Z)-OH(5)); PC(14:0/20:5(7Z,9Z,11E,13E,17Z)-3OH(5,6,15)); PC(14:0/22:5(4Z,7Z,10Z,13Z,19Z)-O(16,17)); PC(14:0/22:6(4Z,7Z,10Z,12E,16Z,19Z)-OH(14)); PC(14:0/22:6(4Z,7Z,10Z,13E,15E,19Z)-OH(17)); PC(14:0/22:6(4Z,7Z,11E,13Z,15E,19Z)-2OH(10S,17)); PC(14:0/22:6(4Z,8Z,10Z,13Z,16Z,19Z)-OH(7)); PC(14:0/22:6(5Z,7Z,10Z,13Z,16Z,19Z)-OH(4)); PC(14:0/22:6(5Z,8E,10Z,13Z,15E,19Z)-2OH(7S, 17S)); PC(14:0/5-iso PGF2VI); PC(14:0/6 keto-PGF1alpha); PC(14:0/LTE4); PC(14:0/PGD1); PC(14:0/PGD2); PC(14:0/PGE1); PC(14:0/PGE2); PC(14:0/PGF1alpha); PC(14:0/PGF2alpha); PC(14:0/PGJ2); PC(14:0/TXB2); PC(14:1(9Z)/18:1(12Z)-2OH(9,10)); PC(14:1(9Z)/18:1(12Z)-O(9S,10R)); PC(14:1(9Z)/18:1(9Z)-O(12,13)); PC(14:1(9Z)/18:2(10E,12Z)+=O(9)); PC(14:1(9Z)/18:2(9Z,11E)+=O(13)); PC(14:1(9Z)/18:3(10,12,15)-OH(9)); PC(14:1(9Z)/18:3(9,11,15)-OH(13)); PC(14:1(9Z)/20:3(5Z,11Z,14Z)-O(8,9)); PC(14:1(9Z)/20:3(5Z,8Z,11Z)-O(14R,15S)); PC(14:1(9Z)/20:3(5Z,8Z,14Z)-O(11S,12R)); PC(14:1(9Z)/20:3(6,8,11)-OH(5)); PC(14:1(9Z)/20:3(8Z,11Z,14Z)-2OH(5,6)); PC(14:1(9Z)/20:3(8Z,11Z,14Z)-O(5,6)); PC(14:1(9Z)/20:4(5E,8Z,12Z,14Z)-OH(11R)); PC(14:1(9Z)/20:4(5Z,7E,11Z,14Z)-OH(9)); PC(14:1(9Z)/20:4(5Z,8Z,10E,14Z)-OH(12S)); PC(14:1(9Z)/20:4(5Z,8Z,11Z,13E)+=O(15)); PC(14:1(9Z)/20:4(5Z,8Z,11Z,13E)-OH(15S)); PC(14:1(9Z)/20:4(5Z,8Z,11Z,14Z)-OH(16R)); PC(14:1(9Z)/20:4(5Z,8Z,11Z,14Z)-OH(17)); PC(14:1(9Z)/20:4(5Z,8Z,11Z,14Z)-OH(18R)); PC(14:1(9Z)/20:4(5Z,8Z,11Z,14Z)-OH(19S)); PC(14:1(9Z)/20:4(5Z,8Z,11Z,14Z)-OH(20)); PC(14:1(9Z)/20:4(6E,8Z,11Z,13E)-2OH(5S,15S)); PC(14:1(9Z)/20:4(6E,8Z,11Z,14Z)+=O(5)); PC(14:1(9Z)/20:4(6E,8Z,11Z,14Z)-OH(5S)); PC(14:1(9Z)/20:4(6Z,8E,10E,14Z)-2OH(5S,12R)); PC(14:1(9Z)/20:4(7E,9E,11Z,13E)-3OH(5S,6R,15S)); PC(14:1(9Z)/20:4(8Z,11Z,14Z,17Z)-2OH(5S,6R)); PC(14:1(9Z)/20:5(5Z,8Z,10E,14Z,17Z)-OH(12)); PC(14:1(9Z)/20:5(5Z,8Z,11Z,14Z,16E)-OH(18)); PC(14:1(9Z)/20:5(5Z,8Z,11Z,14Z,16E)-OH(18R)); PC(14:1(9Z)/20:5(6E,8Z,11Z,14Z,17Z)-OH(5)); PC(14:1(9Z)/20:5(7Z,9Z,11E,13E,17Z)-3OH(5,6,15)); PC(14:1(9Z)/22:5(4Z,7Z,10Z,13Z,19Z)-O(16,17)); PC(14:1(9Z)/22:6(4Z,7Z,10Z,12E,16Z,19Z)-OH(14)); PC(14:1(9Z)/22:6(4Z,7Z,10Z,13E,15E,19Z)-OH(17)); PC(14:1(9Z)/22:6(4Z,7Z,11E,13Z,15E,19Z)-2OH(10S,17)); PC(14:1(9Z)/22:6(4Z,8Z,10Z,13Z,16Z,19Z)-OH(7)); PC(14:1(9Z)/22:6(5Z,7Z,10Z,13Z,16Z,19Z)-OH(4)); PC(14:1(9Z)/22:6(5Z,8E,10Z,13Z,15E,19Z)-2OH(7S, 17S)); PC(14:1(9Z)/5-iso PGF2VI); PC(14:1(9Z)/6 keto-PGF1alpha); PC(14:1(9Z)/LTE4); PC(14:1(9Z)/PGD1); PC(14:1(9Z)/PGD2); PC(14:1(9Z)/PGE1); PC(14:1(9Z)/PGE2); PC(14:1(9Z)/PGF1alpha); PC(14:1(9Z)/PGF2alpha); PC(14:1(9Z)/PGJ2); PC(14:1(9Z)/TXB2); PC(15:0/18:1(12Z)-2OH(9,10)); PC(15:0/18:1(12Z)-O(9S,10R)); PC(15:0/18:1(9Z)-O(12,13)); PC(15:0/18:2(10E,12Z)+=O(9)); PC(15:0/18:2(9Z,11E)+=O(13)); PC(15:0/18:3(10,12,15)-OH(9)); PC(15:0/18:3(9,11,15)-OH(13)); PC(15:0/20:3(5Z,11Z,14Z)-O(8,9)); PC(15:0/20:3(5Z,8Z,11Z)-O(14R,15S)); PC(15:0/20:3(5Z,8Z,14Z)-O(11S,12R)); PC(15:0/20:3(6,8,11)-OH(5)); PC(15:0/20:3(8Z,11Z,14Z)-2OH(5,6)); PC(15:0/20:3(8Z,11Z,14Z)-O(5,6)); PC(15:0/20:4(5E,8Z,12Z,14Z)-OH(11R)); PC(15:0/20:4(5Z,7E,11Z,14Z)-OH(9)); PC(15:0/20:4(5Z,8Z,10E,14Z)-OH(12S)); PC(15:0/20:4(5Z,8Z,11Z,13E)+=O(15)); PC(15:0/20:4(5Z,8Z,11Z,13E)-OH(15S)); PC(15:0/20:4(5Z,8Z,11Z,14Z)-OH(16R)); PC(15:0/20:4(5Z,8Z,11Z,14Z)-OH(17)); PC(15:0/20:4(5Z,8Z,11Z,14Z)-OH(18R)); PC(15:0/20:4(5Z,8Z,11Z,14Z)-OH(19S)); PC(15:0/20:4(5Z,8Z,11Z,14Z)-OH(20)); PC(15:0/20:4(6E,8Z,11Z,13E)-2OH(5S,15S)); PC(15:0/20:4(6E,8Z,11Z,14Z)+=O(5)); PC(15:0/20:4(6E,8Z,11Z,14Z)-OH(5S)); PC(15:0/20:4(6Z,8E,10E,14Z)-2OH(5S,12R)); PC(15:0/20:4(7E,9E,11Z,13E)-3OH(5S,6R,15S)); PC(15:0/20:4(8Z,11Z,14Z,17Z)-2OH(5S,6R)); PC(15:0/20:5(5Z,8Z,10E,14Z,17Z)-OH(12)); PC(15:0/20:5(5Z,8Z,11Z,14Z,16E)-OH(18)); PC(15:0/20:5(5Z,8Z,11Z,14Z,16E)-OH(18R)); PC(15:0/20:5(6E,8Z,11Z,14Z,17Z)-OH(5)); PC(15:0/20:5(7Z,9Z,11E,13E,17Z)-3OH(5,6,15)); PC(15:0/22:5(4Z,7Z,10Z,13Z,19Z)-O(16,17)); PC(15:0/22:6(4Z,7Z,10Z,12E,16Z,19Z)-OH(14)); PC(15:0/22:6(4Z,7Z,10Z,13E,15E,19Z)-OH(17)); PC(15:0/22:6(4Z,7Z,11E,13Z,15E,19Z)-2OH(10S,17)); PC(15:0/22:6(4Z,8Z,10Z,13Z,16Z,19Z)-OH(7)); PC(15:0/22:6(5Z,7Z,10Z,13Z,16Z,19Z)-OH(4)); PC(15:0/22:6(5Z,8E,10Z,13Z,15E,19Z)-2OH(7S, 17S)); PC(15:0/5-iso PGF2VI); PC(15:0/6 keto-PGF1alpha); PC(15:0/LTE4); PC(15:0/PGD1); PC(15:0/PGD2); PC(15:0/PGE1); PC(15:0/PGE2); PC(15:0/PGF1alpha); PC(15:0/PGF2alpha); PC(15:0/PGJ2); PC(15:0/TXB2); PC(16:0/18:1(12Z)-2OH(9,10)); PC(16:0/18:1(12Z)-O(9S,10R)); PC(16:0/18:1(9Z)-O(12,13)); PC(16:0/18:2(10E,12Z)+=O(9)); PC(16:0/18:2(9Z,11E)+=O(13)); PC(16:0/18:3(10,12,15)-OH(9)); PC(16:0/18:3(9,11,15)-OH(13)); PC(16:0/19:0); PC(16:0/20:3(5Z,11Z,14Z)-O(8,9)); PC(16:0/20:3(5Z,8Z,11Z)-O(14R,15S)); PC(16:0/20:3(5Z,8Z,14Z)-O(11S,12R)); PC(16:0/20:3(6,8,11)-OH(5)); PC(16:0/20:3(8Z,11Z,14Z)-2OH(5,6)); PC(16:0/20:3(8Z,11Z,14Z)-O(5,6)); PC(16:0/20:4(5E,8Z,12Z,14Z)-OH(11R)); PC(16:0/20:4(5Z,7E,11Z,14Z)-OH(9)); PC(16:0/20:4(5Z,8Z,10E,14Z)-OH(12S)); PC(16:0/20:4(5Z,8Z,11Z,13E)+=O(15)); PC(16:0/20:4(5Z,8Z,11Z,13E)-OH(15S)); PC(16:0/20:4(5Z,8Z,11Z,14Z)-OH(16R)); PC(16:0/20:4(5Z,8Z,11Z,14Z)-OH(17)); PC(16:0/20:4(5Z,8Z,11Z,14Z)-OH(18R)); PC(16:0/20:4(5Z,8Z,11Z,14Z)-OH(19S)); PC(16:0/20:4(5Z,8Z,11Z,14Z)-OH(20)); PC(16:0/20:4(6E,8Z,11Z,13E)-2OH(5S,15S)); PC(16:0/20:4(6E,8Z,11Z,14Z)+=O(5)); PC(16:0/20:4(6E,8Z,11Z,14Z)-OH(5S)); PC(16:0/20:4(6Z,8E,10E,14Z)-2OH(5S,12R)); PC(16:0/20:4(7E,9E,11Z,13E)-3OH(5S,6R,15S)); PC(16:0/20:4(8Z,11Z,14Z,17Z)-2OH(5S,6R)); PC(16:0/20:5(5Z,8Z,10E,14Z,17Z)-OH(12)); PC(16:0/20:5(5Z,8Z,11Z,14Z,16E)-OH(18)); PC(16:0/20:5(5Z,8Z,11Z,14Z,16E)-OH(18R)); PC(16:0/20:5(6E,8Z,11Z,14Z,17Z)-OH(5)); PC(16:0/20:5(7Z,9Z,11E,13E,17Z)-3OH(5,6,15)); PC(16:0/22:5(4Z,7Z,10Z,13Z,19Z)-O(16,17)); PC(16:0/22:6(4Z,7Z,10Z,12E,16Z,19Z)-OH(14)); PC(16:0/22:6(4Z,7Z,10Z,13E,15E,19Z)-OH(17)); PC(16:0/22:6(4Z,7Z,11E,13Z,15E,19Z)-2OH(10S,17)); PC(16:0/22:6(4Z,8Z,10Z,13Z,16Z,19Z)-OH(7)); PC(16:0/22:6(5Z,7Z,10Z,13Z,16Z,19Z)-OH(4)); PC(16:0/22:6(5Z,8E,10Z,13Z,15E,19Z)-2OH(7S, 17S)); PC(16:0/5-iso PGF2VI); PC(16:0/6 keto-PGF1alpha); PC(16:0/LTE4); PC(16:0/PGD1); PC(16:0/PGD2); PC(16:0/PGE1); PC(16:0/PGE2); PC(16:0/PGF1alpha); PC(16:0/PGF2alpha); PC(16:0/PGJ2); PC(16:0/TXB2); PC(16:0p/22:6); PC(16:1(9E)/0:0); PC(16:1(9Z)/17:0); PC(16:1(9Z)/18:1(12Z)-2OH(9,10)); PC(16:1(9Z)/18:1(12Z)-O(9S,10R)); PC(16:1(9Z)/18:1(9Z)-O(12,13)); PC(16:1(9Z)/18:2(10E,12Z)+=O(9)); PC(16:1(9Z)/18:2(9Z,11E)+=O(13)); PC(16:1(9Z)/18:3(10,12,15)-OH(9)); PC(16:1(9Z)/18:3(9,11,15)-OH(13)); PC(16:1(9Z)/20:3(5Z,11Z,14Z)-O(8,9)); PC(16:1(9Z)/20:3(5Z,8Z,11Z)-O(14R,15S)); PC(16:1(9Z)/20:3(5Z,8Z,14Z)-O(11S,12R)); PC(16:1(9Z)/20:3(6,8,11)-OH(5)); PC(16:1(9Z)/20:3(8Z,11Z,14Z)-2OH(5,6)); PC(16:1(9Z)/20:3(8Z,11Z,14Z)-O(5,6)); PC(16:1(9Z)/20:4(5E,8Z,12Z,14Z)-OH(11R)); PC(16:1(9Z)/20:4(5Z,7E,11Z,14Z)-OH(9)); PC(16:1(9Z)/20:4(5Z,8Z,10E,14Z)-OH(12S)); PC(16:1(9Z)/20:4(5Z,8Z,11Z,13E)+=O(15)); PC(16:1(9Z)/20:4(5Z,8Z,11Z,13E)-OH(15S)); PC(16:1(9Z)/20:4(5Z,8Z,11Z,14Z)-OH(16R)); PC(16:1(9Z)/20:4(5Z,8Z,11Z,14Z)-OH(17)); PC(16:1(9Z)/20:4(5Z,8Z,11Z,14Z)-OH(18R)); PC(16:1(9Z)/20:4(5Z,8Z,11Z,14Z)-OH(19S)); PC(16:1(9Z)/20:4(5Z,8Z,11Z,14Z)-OH(20)); PC(16:1(9Z)/20:4(6E,8Z,11Z,13E)-2OH(5S,15S)); PC(16:1(9Z)/20:4(6E,8Z,11Z,14Z)+=O(5)); PC(16:1(9Z)/20:4(6E,8Z,11Z,14Z)-OH(5S)); PC(16:1(9Z)/20:4(6Z,8E,10E,14Z)-2OH(5S,12R)); PC(16:1(9Z)/20:4(7E,9E,11Z,13E)-3OH(5S,6R,15S)); PC(16:1(9Z)/20:4(8Z,11Z,14Z,17Z)-2OH(5S,6R)); PC(16:1(9Z)/20:5(5Z,8Z,10E,14Z,17Z)-OH(12)); PC(16:1(9Z)/20:5(5Z,8Z,11Z,14Z,16E)-OH(18)); PC(16:1(9Z)/20:5(5Z,8Z,11Z,14Z,16E)-OH(18R)); PC(16:1(9Z)/20:5(6E,8Z,11Z,14Z,17Z)-OH(5)); PC(16:1(9Z)/20:5(7Z,9Z,11E,13E,17Z)-3OH(5,6,15)); PC(16:1(9Z)/22:5(4Z,7Z,10Z,13Z,19Z)-O(16,17)); PC(16:1(9Z)/22:6(4Z,7Z,10Z,12E,16Z,19Z)-OH(14)); PC(16:1(9Z)/22:6(4Z,7Z,10Z,13E,15E,19Z)-OH(17)); PC(16:1(9Z)/22:6(4Z,7Z,11E,13Z,15E,19Z)-2OH(10S,17)); PC(16:1(9Z)/22:6(4Z,8Z,10Z,13Z,16Z,19Z)-OH(7)); PC(16:1(9Z)/22:6(5Z,7Z,10Z,13Z,16Z,19Z)-OH(4)); PC(16:1(9Z)/22:6(5Z,8E,10Z,13Z,15E,19Z)-2OH(7S, 17S)); PC(16:1(9Z)/5-iso PGF2VI); PC(16:1(9Z)/6 keto-PGF1alpha); PC(16:1(9Z)/LTE4); PC(16:1(9Z)/PGD1); PC(16:1(9Z)/PGD2); PC(16:1(9Z)/PGE1); PC(16:1(9Z)/PGE2); PC(16:1(9Z)/PGF1alpha); PC(16:1(9Z)/PGF2alpha); PC(16:1(9Z)/PGJ2); PC(16:1(9Z)/TXB2); PC(17:0/18:1(12Z)-2OH(9,10)); PC(17:0/18:1(12Z)-O(9S,10R)); PC(17:0/18:1(9Z)-O(12,13)); PC(17:0/18:2(10E,12Z)+=O(9)); PC(17:0/18:2(9Z,11E)+=O(13)); PC(17:0/18:3(10,12,15)-OH(9)); PC(17:0/18:3(9,11,15)-OH(13)); PC(17:0/20:3(5Z,11Z,14Z)-O(8,9)); PC(17:0/20:3(5Z,8Z,11Z)-O(14R,15S)); PC(17:0/20:3(5Z,8Z,14Z)-O(11S,12R)); PC(17:0/20:3(6,8,11)-OH(5)); PC(17:0/20:3(8Z,11Z,14Z)-2OH(5,6)); PC(17:0/20:3(8Z,11Z,14Z)-O(5,6)); PC(17:0/20:4(5E,8Z,12Z,14Z)-OH(11R)); PC(17:0/20:4(5Z,7E,11Z,14Z)-OH(9)); PC(17:0/20:4(5Z,8Z,10E,14Z)-OH(12S)); PC(17:0/20:4(5Z,8Z,11Z,13E)+=O(15)); PC(17:0/20:4(5Z,8Z,11Z,13E)-OH(15S)); PC(17:0/20:4(5Z,8Z,11Z,14Z)-OH(16R)); PC(17:0/20:4(5Z,8Z,11Z,14Z)-OH(17)); PC(17:0/20:4(5Z,8Z,11Z,14Z)-OH(18R)); PC(17:0/20:4(5Z,8Z,11Z,14Z)-OH(19S)); PC(17:0/20:4(5Z,8Z,11Z,14Z)-OH(20)); PC(17:0/20:4(6E,8Z,11Z,13E)-2OH(5S,15S)); PC(17:0/20:4(6E,8Z,11Z,14Z)+=O(5)); PC(17:0/20:4(6E,8Z,11Z,14Z)-OH(5S)); PC(17:0/20:4(6Z,8E,10E,14Z)-2OH(5S,12R)); PC(17:0/20:4(7E,9E,11Z,13E)-3OH(5S,6R,15S)); PC(17:0/20:4(8Z,11Z,14Z,17Z)-2OH(5S,6R)); PC(17:0/20:5(5Z,8Z,10E,14Z,17Z)-OH(12)); PC(17:0/20:5(5Z,8Z,11Z,14Z,16E)-OH(18)); PC(17:0/20:5(5Z,8Z,11Z,14Z,16E)-OH(18R)); PC(17:0/20:5(6E,8Z,11Z,14Z,17Z)-OH(5)); PC(17:0/20:5(7Z,9Z,11E,13E,17Z)-3OH(5,6,15)); PC(17:0/22:5(4Z,7Z,10Z,13Z,19Z)-O(16,17)); PC(17:0/22:6(4Z,7Z,10Z,12E,16Z,19Z)-OH(14)); PC(17:0/22:6(4Z,7Z,10Z,13E,15E,19Z)-OH(17)); PC(17:0/22:6(4Z,7Z,10Z,13Z,16Z,19Z)); PC(17:0/22:6(4Z,7Z,11E,13Z,15E,19Z)-2OH(10S,17)); PC(17:0/22:6(4Z,8Z,10Z,13Z,16Z,19Z)-OH(7)); PC(17:0/22:6(5Z,7Z,10Z,13Z,16Z,19Z)-OH(4)); PC(17:0/22:6(5Z,8E,10Z,13Z,15E,19Z)-2OH(7S, 17S)); PC(17:0/5-iso PGF2VI); PC(17:0/6 keto-PGF1alpha); PC(17:0/LTE4); PC(17:0/PGD1); PC(17:0/PGD2); PC(17:0/PGE1); PC(17:0/PGE2); PC(17:0/PGF1alpha); PC(17:0/PGF2alpha); PC(17:0/PGJ2); PC(17:0/TXB2); PC(17:2(9Z,12Z)/0:0); PC(17:2(9Z,12Z)/22:4(7Z,10Z,13Z,16Z)); PC(18:0/18:1(12Z)-2OH(9,10)); PC(18:0/18:1(12Z)-O(9S,10R)); PC(18:0/18:1(9Z)-O(12,13)); PC(18:0/18:2(10E,12Z)+=O(9)); PC(18:0/18:2(9Z,11E)+=O(13)); PC(18:0/18:3(10,12,15)-OH(9)); PC(18:0/18:3(9,11,15)-OH(13)); PC(18:0/20:3(5Z,11Z,14Z)-O(8,9)); PC(18:0/20:3(5Z,8Z,11Z)-O(14R,15S)); PC(18:0/20:3(5Z,8Z,14Z)-O(11S,12R)); PC(18:0/20:3(6,8,11)-OH(5)); PC(18:0/20:3(8Z,11Z,14Z)-2OH(5,6)); PC(18:0/20:3(8Z,11Z,14Z)-O(5,6)); PC(18:0/20:4(5E,8Z,12Z,14Z)-OH(11R)); PC(18:0/20:4(5Z,7E,11Z,14Z)-OH(9)); PC(18:0/20:4(5Z,8Z,10E,14Z)-OH(12S)); PC(18:0/20:4(5Z,8Z,11Z,13E)+=O(15)); PC(18:0/20:4(5Z,8Z,11Z,13E)-OH(15S)); PC(18:0/20:4(5Z,8Z,11Z,14Z)-OH(16R)); PC(18:0/20:4(5Z,8Z,11Z,14Z)-OH(17)); PC(18:0/20:4(5Z,8Z,11Z,14Z)-OH(18R)); PC(18:0/20:4(5Z,8Z,11Z,14Z)-OH(19S)); PC(18:0/20:4(5Z,8Z,11Z,14Z)-OH(20)); PC(18:0/20:4(6E,8Z,11Z,13E)-2OH(5S,15S)); PC(18:0/20:4(6E,8Z,11Z,14Z)+=O(5)); PC(18:0/20:4(6E,8Z,11Z,14Z)-OH(5S)); PC(18:0/20:4(6Z,8E,10E,14Z)-2OH(5S,12R)); PC(18:0/20:4(7E,9E,11Z,13E)-3OH(5S,6R,15S)); PC(18:0/20:4(8Z,11Z,14Z,17Z)-2OH(5S,6R)); PC(18:0/20:5(5Z,8Z,10E,14Z,17Z)-OH(12)); PC(18:0/20:5(5Z,8Z,11Z,14Z,16E)-OH(18)); PC(18:0/20:5(5Z,8Z,11Z,14Z,16E)-OH(18R)); PC(18:0/20:5(6E,8Z,11Z,14Z,17Z)-OH(5)); PC(18:0/20:5(7Z,9Z,11E,13E,17Z)-3OH(5,6,15)); PC(18:0/22:5(4Z,7Z,10Z,13Z,19Z)-O(16,17)); PC(18:0/22:6(4Z,7Z,10Z,12E,16Z,19Z)-OH(14)); PC(18:0/22:6(4Z,7Z,10Z,13E,15E,19Z)-OH(17)); PC(18:0/22:6(4Z,7Z,11E,13Z,15E,19Z)-2OH(10S,17)); PC(18:0/22:6(4Z,8Z,10Z,13Z,16Z,19Z)-OH(7)); PC(18:0/22:6(5Z,7Z,10Z,13Z,16Z,19Z)-OH(4)); PC(18:0/22:6(5Z,8E,10Z,13Z,15E,19Z)-2OH(7S, 17S)); PC(18:0/5-iso PGF2VI); PC(18:0/6 keto-PGF1alpha); PC(18:0/LTE4); PC(18:0/PGD1); PC(18:0/PGD2)